One subsystem of iCN718 strain model 470.3358, a genome-scale metabolic model of Acinetobacter baumannii strain 470.3358: 11 reactions and 9 genes.

1. UDP-N-acetylmuramoyl-L-alanine synthetase, EC 6.3.2.8
   L-Alanine + ATP C10H12N5O13P3 + UDP-N-acetylmuramate -> ADP C10H12N5O10P2 + H+ + Phosphate + UDP-N-acetylmuramoyl-L-alanine  (cytosol)
   Genes: ABAYE0149

2. UDP-N-acetylmuramoyl-L-alanyl-D-glutamate synthetase, EC 6.3.2.9
   ATP C10H12N5O13P3 + D-Glutamate + UDP-N-acetylmuramoyl-L-alanine -> ADP C10H12N5O10P2 + H+ + Phosphate + UDP-N-acetylmuramoyl-L-alanyl-D-glutamate  (cytosol)
   Genes: ABAYE3524

3. UDP-N-acetylmuramoyl-L-alanyl-D-glutamyl-meso-2,6-diaminopimelate synthetase, EC 6.3.2.13
   Meso-2,6-Diaminoheptanedioate + ATP C10H12N5O13P3 + UDP-N-acetylmuramoyl-L-alanyl-D-glutamate -> ADP C10H12N5O10P2 + H+ + Phosphate + UDP-N-acetylmuramoyl-L-alanyl-D-gamma-glutamyl-meso-2,6-diaminopimelate  (cytosol)
   Genes: ABAYE0283

4. UDP-N-acetylmuramoyl-L-alanyl-D-glutamyl-meso-2,6-diaminopimeloyl-D-alanyl-D-alanine synthetase, EC 6.3.2.10
   D-Alanyl-D-alanine + ATP C10H12N5O13P3 + UDP-N-acetylmuramoyl-L-alanyl-D-gamma-glutamyl-meso-2,6-diaminopimelate -> ADP C10H12N5O10P2 + H+ + Phosphate + UDP-N-acetylmuramoyl-L-alanyl-D-glutamyl-meso-2,6-diaminopimeloyl-D-alanyl-D-alanine  (cytosol)
   Genes: ABAYE0284

5. Phospho-N-acetylmuramoyl-pentapeptide-transferase (meso-2,6-diaminopimelate), EC 2.7.8.13
   Undecaprenyl phosphate + UDP-N-acetylmuramoyl-L-alanyl-D-glutamyl-meso-2,6-diaminopimeloyl-D-alanyl-D-alanine -> Undecaprenyl-diphospho-N-acetylmuramoyl-L-alanyl-D-glutamyl-meso-2,6-diaminopimeloyl-D-alanyl-D-alanine + UMP C9H11N2O9P  (cytosol)
   Genes: ABAYE0285

6. UDP-N-acetylglucosamine-N-acetylmuramyl-(pentapeptide)pyrophosphoryl-undecaprenol N-acetylglucosamine transferase, EC 2.4.1.227
   UDP-N-acetyl-D-glucosamine + Undecaprenyl-diphospho-N-acetylmuramoyl-L-alanyl-D-glutamyl-meso-2,6-diaminopimeloyl-D-alanyl-D-alanine -> H+ + Undecaprenyl-diphospho-N-acetylmuramoyl-(N-acetylglucosamine)-L-ala-D-glu-meso-2,6-diaminopimeloyl-D-ala-D-ala + UDP C9H11N2O12P2  (cytosol)
   Genes: ABAYE0148

7. GLNSP3, EC 6.3.1.2
   ATP C10H12N5O13P3 + Ammonium + Undecaprenyl-diphospho-N-acetylmuramoyl-(N-acetylglucosamine)-L-ala-D-glu-meso-2,6-diaminopimeloyl-D-ala-D-ala -> ADP C10H12N5O10P2 + H+ + Phosphate + Undecaprenyl-diphospho-N-acetylmuramoyl-(N-acetylglucosamine)-L-alanyl-D-glutaminyl-meso-2,6-diaminopimeloyl-D-alanyl-D-alanine  (cytosol)
   Genes: ABAYE1126 or ABAYE1425

8. PPEPTIDO
   Undecaprenyl-diphospho-N-acetylmuramoyl-(N-acetylglucosamine)-L-alanyl-D-glutaminyl-meso-2,6-diaminopimeloyl-D-alanyl-D-alanine -> Ppeptido + Undecaprenyl diphosphate  (cytosol)

9. PEPTIDO
   D-Alanine [cytosol] + Ppeptido [cytosol] -> 0.8 D-Alanine [extracellular space] + 0.9208 Peptido [cytosol]

10. Undecaprenyl-diphosphatase
   H2O + Undecaprenyl diphosphate -> H+ + Phosphate + Undecaprenyl phosphate  (cytosol)
   Genes: ABAYE0716

11. LADMA6
   5 Glycine + Undecaprenyl-diphospho-N-acetylmuramoyl-L-alanyl-D-glutamyl-meso-2,6-diaminopimeloyl-D-alanyl-D-alanine -> Undecaprenyl-diphospho-N-acetylmuramoyl-(N-acetylglucosamine)-L-alanyl-D-glutaminyl-meso-2,6-diaminopimeloyl-D-alanyl-D-alanine  (cytosol)

Subsystem: Peptidoglycan biosynthesis